Tyrosine metabolism in an organism or community that the file does not name
Subsystem of KG10 (YunliEricHsieh/IMIC), a genome-scale metabolic model of an organism or community that the file does not name. It holds 5 reactions and 8 genes.
The model file names no subsystems; reactions are grouped by the subsystem or pathway that their identifiers have in BiGG, VMH, KEGG or MetaCyc, so a group may be only a fragment of its pathway.

- 2,4-Dihydroxyhept-2-enedioate -> Pyruvate + 4-Oxobutanoate in the cytosol. rxn01203 (EC 4.1.2.-), encoded by gene-HLX51_08145. Rhea 25791; KEGG R01647; MetaNetX MNXR138233.
- H2O + NAD + 5-Carboxymethyl-2-hydroxymuconic semialdehyde -> NADH + 2 H+ + 5-Carboxymethyl-2-hydroxymuconate in the cytosol. 5-carboxymethyl-2-hydroxymuconic-semialdehyde:NAD+ oxidoreductase (EC 1.2.1.60, 1.1.1.312, 1.2.1.45), encoded by gene-HLX51_10095. Rhea 15682, 15684; KEGG R04418; MetaNetX MNXR94997.
- 5-Carboxymethyl-2-hydroxymuconate <-> 5-Carboxy-2-oxohept-3-enedioate in the cytosol. 5-Carboxymethyl-2-hydroxymuconate delta2,delta4-2-oxo,delta3-isomerase (EC 5.3.3.10), encoded by gene-HLX51_10105. Rhea 18814, 18816; KEGG R04379; MetaNetX MNXR115626, MNXR137956.
- H+ + Fumarate + Acetoacetate <-> H2O + Fumarylacetoacetate in the cytosol. 4-fumarylacetoacetate fumarylhydrolase (EC 3.7.1.2), encoded by gene-HLX51_13770 or (gene-HLX51_13705 and gene-HLX51_13450 and gene-HLX51_10365). Rhea 10247, 10245; KEGG R01364; MetaNetX MNXR99706.
- 2,4-Dihydroxyhept-2-enedioate -> H2O + 2-Oxohept-3-enedioate in the cytosol. rxn02883 (EC 4.2.1.-), encoded by gene-HLX51_08150. KEGG R04132; MetaNetX MNXR138666.